One subsystem of MAG4 (Sahak212/metabolic_models), a genome-scale metabolic model of an organism or community that the file does not name: 8 reactions and 30 genes.

1. ATP phosphohydrolase (protein-secreting), EC 7.6.2.2, 3.6.3.44
   H2O + ATP → Phosphate + H+ + ADP  (cytosol)
   Genes: (contig_1_6717_5098 or contig_1_25666_24968 or contig_3_325344_324616 or contig_3_28148_26553 or contig_4_154941_153223 or contig_4_1289864_1288257 or contig_4_693455_695311 or contig_4_1287235_1285427 or contig_4_1197079_1198593 or contig_4_37010_36363 or contig_4_1206522_1205275 or contig_4_962536_961043 or contig_4_983242_982499 or contig_4_977005_977763 or contig_4_683410_682724 or contig_4_1134693_1134064 or contig_4_958527_957358 or contig_6_18977_18273 or contig_6_19749_18991) and (contig_2_135966_138764 or contig_4_1374146_1371345) and (contig_4_1454006_1452510 or contig_4_720770_719421) and contig_4_1451344_1449989 and contig_4_1452428_1451571 and contig_4_270109_270843 and contig_4_153115_151304 and contig_4_1105930_1104656
   KEGG R00086; MetaNetX MNXR96131

2. UDP-N-acetyl-D-glucosamine 2-epimerase, EC 5.1.3.14
   H2O + UDP-N-acetylglucosamine → UDP + N-Acetyl-D-mannosamine  (cytosol)
   Genes: contig_4_1458538_1457402
   KEGG R00414; MetaNetX MNXR105025

3. UDP-N-acetyl-D-glucosamine 2-epimerase, EC 5.1.3.14
   UDP-N-acetylglucosamine ⇌ UDP-N-acetyl-D-mannosamine  (cytosol)
   Genes: contig_4_1458538_1457402
   MetaNetX MNXR105024

4. N-acetyl-D-mannosamine N-acetylmannosaminohydrolase, EC 5.1.3.14
   H2O + UDP-N-acetyl-D-mannosamine → UDP + N-Acetyl-D-mannosamine  (cytosol)
   Genes: contig_4_1458538_1457402
   MetaNetX MNXR107680

5. Teichoic acid (unsubstituted) export, EC 7.5.2.4, 3.6.3.40
   Prenol-45n teichoic acid + Peptidoglycan polymer (n-1 subunits) ⇌ H+ + Undecaprenylphosphate + glycerol teichoic acid (n=45), linked, unsubstituted  (cytosol)
   Genes: contig_4_1105930_1104656

6. UDP-N-acetyl-D-glucosamine:undecaprenyl-phosphate N-acetyl-D-glucosamine phosphotransferase, EC 2.7.8.33
   UDP-N-acetylglucosamine + Undecaprenylphosphate ⇌ UMP + Undecaprenyl diphospho N-acetyl-glucosamine  (cytosol)
   Genes: contig_4_1414457_1413531

7. Teichoic acid (glucose substituted) export, EC 7.5.2.4, 3.6.3.40
   Peptidoglycan polymer (n-1 subunits) + Prenol-45n teichoic acid-glucose substituted ⇌ H+ + Undecaprenylphosphate + glycerol teichoic acid (n=45), linked, glucose substituted  (cytosol)
   Genes: contig_4_1105930_1104656

8. Teichoic acid (D-alanine substituted) export, EC 7.5.2.4, 3.6.3.40
   Peptidoglycan polymer (n-1 subunits) + Prenol-45n teichoic acid-alanine substituted ⇌ H+ + Undecaprenylphosphate + glycerol teichoic acid (n=45), linked, D-ala substituted  (cytosol)
   Genes: contig_4_1105930_1104656

Genes: contig_1_6717_5098, contig_1_25666_24968, contig_3_325344_324616, contig_3_28148_26553, contig_4_154941_153223, contig_4_1289864_1288257, contig_4_693455_695311, contig_4_1287235_1285427, contig_4_1197079_1198593, contig_4_37010_36363, contig_4_1206522_1205275, contig_4_962536_961043, contig_4_983242_982499, contig_4_977005_977763, contig_4_683410_682724, contig_4_1134693_1134064, contig_4_958527_957358, contig_6_18977_18273, contig_6_19749_18991, contig_2_135966_138764, contig_4_1374146_1371345, contig_4_1454006_1452510, contig_4_720770_719421, contig_4_1451344_1449989, contig_4_1452428_1451571, contig_4_270109_270843, contig_4_153115_151304, contig_4_1105930_1104656, contig_4_1458538_1457402, contig_4_1414457_1413531

Subsystem: poly(3-O-beta-D-glucopyranosyl-N-acetylgalactosamine 1-phosphate) wall teichoic acid biosynthesis